One subsystem of Pseudomonas_SEED_model (gregmedlock/psy_recon), a genome-scale metabolic model of an organism or community that the file does not name: 22 reactions.
The model file names no subsystems; reactions are grouped by the subsystem or pathway that their identifiers have in BiGG, VMH, KEGG or MetaCyc, so a group may be only a fragment of its pathway.

1. ATP oxaloacetate carboxy lyase transphosphorylatingphosphoenolpyruvate forming, EC 4.1.1.49
   ATP + Oxaloacetate => ADP + CO2 + Phosphoenolpyruvate  (cytosol_0)

2. ITP oxaloacetate carboxy lyase adding ITP phosphoenolpyruvate forming, EC 4.1.1.32
   Oxaloacetate + ITP <=> CO2 + Phosphoenolpyruvate + IDP  (cytosol_0)

3. ATP pyruvate 2 O phosphotransferase, EC 2.7.1.40
   ATP + Pyruvate <=> ADP + Phosphoenolpyruvate + H+  (cytosol_0)

4. 2 phospho D glycerate hydro lyase phosphoenolpyruvate forming, EC 4.2.1.11
   2-Phospho-D-glycerate <=> H2O + Phosphoenolpyruvate  (cytosol_0)

5. GTP oxaloacetate carboxy lyase adding GTPphosphoenolpyruvate forming, EC 4.1.1.32
   Oxaloacetate + GTP => CO2 + GDP + Phosphoenolpyruvate  (cytosol_0)

6. acetyl-CoA:enzyme N6-(dihydrolipoyl)lysine S-acetyltransferase, EC 2.3.1.12
   Acetyl-CoA + Dihydrolipoamide <=> CoA + S-Acetyldihydrolipoamide  (cytosol_0)

7. 2-(alpha-Hydroxyethyl)thiamine diphosphate:lipoamide, EC 1.2.4.1
   Lipoamide + 2-Hydroxyethyl-ThPP <=> TPP + S-Acetyldihydrolipoamide  (cytosol_0)

8. pyruvate thiamin diphosphate acetaldehydetransferase decarboxylating, EC 1.2.4.1, 2.2.1.6, 4.1.1.1
   Pyruvate + TPP + H+ => CO2 + 2-Hydroxyethyl-ThPP  (cytosol_0)

9. D-Glucose-1-phosphate:D-glucose-1-phosphate 6-phosphotransferase, EC 2.7.1.41
   2 H+ + 2 Glucose-1-phosphate <=> D-Glucose + alpha-D-glucose-1,6-biphosphate  (cytosol_0)

10. D glucose 1 epimerase, EC 5.1.3.3
   D-Glucose <=> beta-D-Glucose  (cytosol_0)

11. ATP beta D glucose 6 phosphotransferase, EC 2.7.1.1, 2.7.1.2
   ATP + beta-D-Glucose <=> ADP + H+ + beta-D-Glucose 6-phosphate  (cytosol_0)

12. beta-D-Glucose 6-phosphate ketol-isomerase, EC 5.3.1.9
   beta-D-Glucose 6-phosphate <=> D-fructose-6-phosphate  (cytosol_0)

13. alpha-D-Glucose 6-phosphate ketol-isomerase, EC 5.1.3.15, 5.3.1.9
   D-glucose-6-phosphate <=> beta-D-Glucose 6-phosphate  (cytosol_0)

14. 2-Phospho-D-glycerate 2,3-phosphomutase, EC 5.4.2.1, 5.4.2.11, 5.4.2.12
   2-Phospho-D-glycerate <=> 3-Phosphoglycerate  (cytosol_0)

15. ATP:3-phospho-D-glycerate 1-phosphotransferase, EC 2.7.2.3
   ATP + 3-Phosphoglycerate <=> ADP + 1,3-Bisphospho-D-glycerate  (cytosol_0)

16. D-Glyceraldehyde-3-phosphate:NAD+ oxidoreductase(phosphorylating), EC 1.2.1.12, 1.2.1.59
   NAD + Phosphate + Glyceraldehyde3-phosphate <=> NADH + H+ + 1,3-Bisphospho-D-glycerate  (cytosol_0)

17. 3 phospho D glycerate 1 2 phosphomutase, EC 5.4.2.1, 5.4.2.4
   H+ + 1,3-Bisphospho-D-glycerate <=> DPG  (cytosol_0)

18. D-Glyceraldehyde-3-phosphate:NADP+ oxidoreductase(phosphorylating), EC 1.2.1.13, 1.2.1.59
   NADPH + H+ + 1,3-Bisphospho-D-glycerate => NADP + Phosphate + Glyceraldehyde3-phosphate  (cytosol_0)

19. D glyceraldehyde 3 phosphate aldose ketose isomerase, EC 5.3.1.1
   Glyceraldehyde3-phosphate <=> Glycerone-phosphate  (cytosol_0)

20. Ethanol:NAD+ oxidoreductase, EC 1.1.1.1, 1.1.1.71
   NAD + Ethanol <=> NADH + H+ + Acetaldehyde  (cytosol_0)

21. Acetaldehyde:NAD+ oxidoreductase, EC 1.2.1.3, 1.2.1.5
   H2O + NAD + Acetaldehyde => NADH + Acetate + 2 H+  (cytosol_0)

22. alpha-D-Glucose 1-phosphate 1,6-phosphomutase, EC 5.4.2.2, 5.4.2.5
   Glucose-1-phosphate <=> D-glucose-6-phosphate  (cytosol_0)

Subsystem: Glycolysis / Gluconeogenesis